Pathway: Fatty acid degradation - Sphingobacterium sp. 21
KEGG pathway shg00071
Organism: Sphingobacterium sp. 21 (Prokaryotes > Bacteria > Bacteroidota > Sphingobacterium)
Projected from a reference pathway through KEGG orthologs, so not all of it need apply to this organism.
Class: Metabolism > Lipid metabolism

Reactions:
- (S)-3-Hydroxyhexadecanoyl-CoA <=> 3-Oxopalmitoyl-CoA. (S)-3-Hydroxyhexadecanoyl-CoA + NAD+ <=> 3-Oxopalmitoyl-CoA + NADH + H+ (R04737, EC 1.1.1.35). Catalysed by 3-hydroxyacyl-CoA dehydrogenase: Sph21_0021.
- 3-Oxopalmitoyl-CoA <=> Tetradecanoyl-CoA + Acetyl-CoA. Tetradecanoyl-CoA + Acetyl-CoA <=> CoA + 3-Oxopalmitoyl-CoA (R03991, EC 2.3.1.16). Catalysed by acetyl-CoA acyltransferase: Sph21_0020.
- (S)-3-Hydroxytetradecanoyl-CoA <=> 3-Oxotetradecanoyl-CoA. (S)-3-Hydroxytetradecanoyl-CoA + NAD+ <=> 3-Oxotetradecanoyl-CoA + NADH (R04739, EC 1.1.1.35). Catalysed by 3-hydroxyacyl-CoA dehydrogenase: Sph21_0021.
- 3-Oxotetradecanoyl-CoA <=> Lauroyl-CoA + Acetyl-CoA. Lauroyl-CoA + Acetyl-CoA <=> CoA + 3-Oxotetradecanoyl-CoA (R03858, EC 2.3.1.16). Catalysed by acetyl-CoA acyltransferase: Sph21_0020.
- (S)-3-Hydroxydodecanoyl-CoA <=> 3-Oxododecanoyl-CoA. (S)-3-Hydroxydodecanoyl-CoA + NAD+ <=> 3-Oxododecanoyl-CoA + NADH + H+ (R04741, EC 1.1.1.35). Catalysed by 3-hydroxyacyl-CoA dehydrogenase: Sph21_0021.
- 3-Oxododecanoyl-CoA <=> Decanoyl-CoA + Acetyl-CoA. Decanoyl-CoA + Acetyl-CoA <=> CoA + 3-Oxododecanoyl-CoA (R04742, EC 2.3.1.16). Catalysed by acetyl-CoA acyltransferase: Sph21_0020.
- (S)-Hydroxydecanoyl-CoA <=> 3-Oxodecanoyl-CoA. (S)-Hydroxydecanoyl-CoA + NAD+ <=> 3-Oxodecanoyl-CoA + NADH + H+ (R04743, EC 1.1.1.35). Catalysed by 3-hydroxyacyl-CoA dehydrogenase: Sph21_0021.
- 3-Oxodecanoyl-CoA <=> Octanoyl-CoA + Acetyl-CoA. Octanoyl-CoA + Acetyl-CoA <=> CoA + 3-Oxodecanoyl-CoA (R03778, EC 2.3.1.16). Catalysed by acetyl-CoA acyltransferase: Sph21_0020.
- (S)-3-Hydroxyoctanoyl-CoA <=> 3-Oxooctanoyl-CoA. (S)-3-Hydroxyoctanoyl-CoA + NAD+ <=> 3-Oxooctanoyl-CoA + NADH + H+ (R04745, EC 1.1.1.35). Catalysed by 3-hydroxyacyl-CoA dehydrogenase: Sph21_0021.
- 3-Oxooctanoyl-CoA <=> Hexanoyl-CoA + Acetyl-CoA. Hexanoyl-CoA + Acetyl-CoA <=> CoA + 3-Oxooctanoyl-CoA (R04747, EC 2.3.1.16). Catalysed by acetyl-CoA acyltransferase: Sph21_0020.
- (S)-Hydroxyhexanoyl-CoA <=> 3-Oxohexanoyl-CoA. (S)-Hydroxyhexanoyl-CoA + NAD+ <=> 3-Oxohexanoyl-CoA + NADH + H+ (R04748, EC 1.1.1.35). Catalysed by 3-hydroxyacyl-CoA dehydrogenase: Sph21_0021.
- 3-Oxohexanoyl-CoA <=> Butanoyl-CoA + Acetyl-CoA. Acetyl-CoA + Butanoyl-CoA <=> CoA + 3-Oxohexanoyl-CoA (R01177, EC 2.3.1.16, 2.3.1.9). Catalysed by acetyl-CoA C-acetyltransferase: Sph21_2475; acetyl-CoA acyltransferase: Sph21_0020.
- (S)-3-Hydroxybutanoyl-CoA <=> Acetoacetyl-CoA. (S)-3-Hydroxybutanoyl-CoA + NAD+ <=> Acetoacetyl-CoA + NADH + H+ (R01975, EC 1.1.1.35). Catalysed by 3-hydroxyacyl-CoA dehydrogenase: Sph21_0021.
- Acetoacetyl-CoA <=> Acetyl-CoA. 2 Acetyl-CoA <=> CoA + Acetoacetyl-CoA (R00238, EC 2.3.1.16, 2.3.1.9). Catalysed by acetyl-CoA C-acetyltransferase: Sph21_2475; acetyl-CoA acyltransferase: Sph21_0020.
- Hexadecanoic acid <=> Palmitoyl-CoA. ATP + Hexadecanoic acid + CoA <=> AMP + Palmitoyl-CoA + Diphosphate (R01280, EC 6.2.1.3). Catalysed by long-chain-fatty-acid---CoA ligase: Sph21_0025, Sph21_3308.
- Glutaryl-CoA => Crotonoyl-CoA. Glutaryl-CoA + FAD <=> FADH2 + Crotonoyl-CoA + CO2 (R02487, EC 1.3.8.6). Catalysed by glutaryl-CoA dehydrogenase: Sph21_2999.
- cis,cis-3,6-Dodecadienoyl-CoA <=> trans,cis-Lauro-2,6-dienoyl-CoA (R04756, EC 5.3.3.8). Catalysed by Delta3-Delta2-enoyl-CoA isomerase: Sph21_1500.

Modules complete in this genome:
- beta-Oxidation, acyl-CoA synthesis (M00086)
